Thiamine metabolism - Heyndrickxia coagulans DSM 1 = ATCC 7050
KEGG pathway bcoa00730
Organism: Heyndrickxia coagulans DSM 1 = ATCC 7050 (Prokaryotes > Bacteria > Bacilli > Heyndrickxia)
Genes are placed on KEGG's reference pathway by orthology. The organism may not use every step.
Class: Metabolism > Metabolism of cofactors and vitamins

[Thiamine salvage pathway, HMP/HET => TMP (module M00899, complete in this genome)]
Step 1: 5-(2-Hydroxyethyl)-4-methylthiazole => 4-Methyl-5-(2-phosphooxyethyl)thiazole. ATP + 5-(2-Hydroxyethyl)-4-methylthiazole <=> ADP + 4-Methyl-5-(2-phosphooxyethyl)thiazole (R04448, EC 2.7.1.50). Catalysed by hydroxyethylthiazole kinase: thiM (BF29_394).
Step 2: New starting compound: 4-Amino-5-hydroxymethyl-2-methylpyrimidine => 4-Amino-2-methyl-5-(phosphooxymethyl)pyrimidine. ATP + 4-Amino-5-hydroxymethyl-2-methylpyrimidine <=> ADP + 4-Amino-2-methyl-5-(phosphooxymethyl)pyrimidine (R03471, EC 2.7.1.49). Catalysed by hydroxymethylpyrimidine/phosphomethylpyrimidine kinase: thiD (BF29_395).
Step 3: 4-Amino-2-methyl-5-(phosphooxymethyl)pyrimidine => 4-Amino-5-hydroxymethyl-2-methylpyrimidine diphosphate. ATP + 4-Amino-2-methyl-5-(phosphooxymethyl)pyrimidine <=> ADP + 4-Amino-5-hydroxymethyl-2-methylpyrimidine diphosphate (R04509, EC 2.7.4.7). Catalysed by hydroxymethylpyrimidine/phosphomethylpyrimidine kinase: thiD.
Step 4: 4-Amino-5-hydroxymethyl-2-methylpyrimidine diphosphate + 4-Methyl-5-(2-phosphooxyethyl)thiazole => Thiamin monophosphate. 4-Amino-5-hydroxymethyl-2-methylpyrimidine diphosphate + 4-Methyl-5-(2-phosphooxyethyl)thiazole <=> Diphosphate + Thiamin monophosphate (R03223, EC 2.5.1.3). Catalysed by thiamine-phosphate pyrophosphorylase: thiE (BF29_396).

[Further reactions]
- Adenylyl-[sulfur-carrier protein] => Thiocarboxy-[sulfur-carrier protein]. [Enzyme]-S-sulfanylcysteine + Adenylyl-[sulfur-carrier protein] + Reduced acceptor <=> AMP + Thiocarboxy-[sulfur-carrier protein] + [Enzyme]-cysteine + Acceptor (R07461, EC 2.8.1.4). Catalysed by tRNA uracil 4-sulfurtransferase: thiI (BF29_1069).
- 4-Amino-5-hydroxymethyl-2-methylpyrimidine diphosphate + 2-(2-Carboxy-4-methylthiazol-5-yl)ethyl phosphate => Thiamin monophosphate. 4-Amino-5-hydroxymethyl-2-methylpyrimidine diphosphate + 2-(2-Carboxy-4-methylthiazol-5-yl)ethyl phosphate <=> Thiamin monophosphate + Diphosphate + CO2 (R10712, EC 2.5.1.3). Catalysed by thiamine-phosphate pyrophosphorylase: thiE.
- Thiamin monophosphate => Thiamine. Thiamin monophosphate + H2O <=> Thiamine + Orthophosphate (R02135, EC 3.1.3.1, 3.1.3.100). Catalysed by alkaline phosphatase: BF29_2134; ribosome biogenesis GTPase / thiamine phosphate phosphatase: rsgA (BF29_117).
- Thiamine => Thiamin diphosphate. ATP + Thiamine <=> AMP + Thiamin diphosphate (R00619, EC 2.7.6.2). Catalysed by thiamine pyrophosphokinase: BF29_119.
- Thiamin diphosphate => Thiamin monophosphate. Thiamin diphosphate + H2O <=> Thiamin monophosphate + Orthophosphate (R00615, EC 3.6.1.-). Catalysed by ribosome biogenesis GTPase / thiamine phosphate phosphatase: rsgA.
- Thiamin diphosphate => Thiamin triphosphate. Thiamin diphosphate + ADP <=> Thiamin triphosphate + AMP (R11319, EC 2.7.4.3). Catalysed by adenylate kinase: adk (BF29_2437).
- Thiamine => 4-Amino-5-hydroxymethyl-2-methylpyrimidine + 5-(2-Hydroxyethyl)-4-methylthiazole. Thiamine + H2O <=> 4-Amino-5-hydroxymethyl-2-methylpyrimidine + 5-(2-Hydroxyethyl)-4-methylthiazole + H+ (R02133, EC 3.5.99.2). Catalysed by thiaminase (transcriptional activator TenA): tenA (BF29_3129).
- 4-Amino-5-aminomethyl-2-methylpyrimidine => 4-Amino-5-hydroxymethyl-2-methylpyrimidine. 4-Amino-5-aminomethyl-2-methylpyrimidine + H2O <=> 4-Amino-5-hydroxymethyl-2-methylpyrimidine + Ammonia (R09993, EC 3.5.99.2). Catalysed by thiaminase (transcriptional activator TenA): tenA.
- D-Glyceraldehyde 3-phosphate + Pyruvate => 1-Deoxy-D-xylulose 5-phosphate. Pyruvate + D-Glyceraldehyde 3-phosphate <=> 1-Deoxy-D-xylulose 5-phosphate + CO2 (R05636, EC 2.2.1.7). Catalysed by 1-deoxy-D-xylulose-5-phosphate synthase: dxs (BF29_705).
- [Enzyme]-cysteine + L-Cysteine => [Enzyme]-S-sulfanylcysteine. [Enzyme]-cysteine + L-Cysteine <=> [Enzyme]-S-sulfanylcysteine + L-Alanine (R07460, EC 2.8.1.7). Catalysed by cysteine desulfurase: BF29_1070, BF29_2954, BF29_861.

[Modules complete in this genome]
- Thiamine salvage pathway, HMP/HET => TMP (M00899)
